Lactobacillus ruminis DPC 6832 (Tjmoutinho/Lactobacillus): Pyruvate metabolism
Organism: Ligilactobacillus ruminis DPC 6832
6 reactions and 7 genes.
The model file names no subsystems; reactions are grouped by the subsystem or pathway that their identifiers have in BiGG, VMH, KEGG or MetaCyc, so a group may be only a fragment of its pathway.

reaction | equation | compartment | EC | gene rule | PMID
(R)-Lactate:ferricytochrome-c 2-oxidoreductase | 2 Cytochrome c3+ + D-Lactate ⇌ Pyruvate + 2 H+ + 2 Cytochrome c2+ | cytosol | 1.1.2.4 | 1402208_._3_._peg_._1600 | -
(R)-Lactate:NAD+ oxidoreductase | NAD + D-Lactate ⇌ NADH + Pyruvate + H+ | cytosol | 1.1.1.28 | 1402208_._3_._peg_._1600 or 1402208_._3_._peg_._1600 | -
(S)-Lactate:ferricytochrome-c 2-oxidoreductase | 2 Cytochrome c3+ + L-Lactate ⇌ Pyruvate + 2 H+ + 2 Cytochrome c2+ | cytosol | 1.1.2.3 | 1402208_._3_._peg_._1750 or 1402208_._3_._peg_._805 | -
Acetyl-CoA:formate C-acetyltransferase | Acetyl-CoA + Formate ⇌ CoA + Pyruvate | cytosol | 2.3.1.54 | 1402208_._3_._peg_._1335 or 1402208_._3_._peg_._577 | -
Acetyl phosphate phosphohydrolase | H2O + Acetylphosphate → Phosphate + Acetate + H+ | cytosol | 3.6.1.7 | 1402208_._3_._peg_._1521 or 1402208_._3_._peg_._746 | -
2-Oxopropanal:NADP+ oxidoreductase | H2O + NADP + 2-Oxopropanal → NADPH + Pyruvate + 2 H+ | cytosol | 1.2.1.49 | - | -